One subsystem of AGORA2 Staphylococcus aureus subsp aureus MRGR3, a genome-scale metabolic model of Staphylococcus aureus subsp aureus MRGR3, version 2.01: 18 reactions and 3 genes.

1. Hydrolysis of L-alanyl-L-aspartate, EC 3.4.11.23
   L-alanyl-L-aspartate + H2O <=> L-alanine + L-aspartate  (cytosol)
   Genes: MRGR3_RS14190 or MRGR3_RS07595 or MRGR3_RS16785

2. Hydrolysis of L-alanyl-L-glutamine, EC 3.4.11.23
   L-alanyl-L-glutamine + H2O <=> L-alanine + L-glutamine  (cytosol)
   Genes: MRGR3_RS14190 or MRGR3_RS07595 or MRGR3_RS16785

3. Hydrolysis of L-alanyl-L-glutamate, EC 3.4.11.23
   L-alanyl-L-glutamate + H2O <=> L-alanine + L-glutamate  (cytosol)
   Genes: MRGR3_RS14190 or MRGR3_RS07595 or MRGR3_RS16785

4. Hydrolysis of L-alanylglycine, EC 3.4.11.23
   L-alanylglycine + H2O <=> L-alanine + Glycine  (cytosol)
   Genes: MRGR3_RS14190 or MRGR3_RS07595 or MRGR3_RS16785

5. Hydrolysis of L-alanyl-L-histidine, EC 3.4.11.23
   L-alanyl-L-histidine + H2O <=> L-alanine + L-histidine  (cytosol)
   Genes: MRGR3_RS14190 or MRGR3_RS07595 or MRGR3_RS16785

6. Hydrolysis of L-alanyl-L-leucine, EC 3.4.11.23
   L-alanyl-L-leucine + H2O <=> L-alanine + L-leucine  (cytosol)
   Genes: MRGR3_RS14190 or MRGR3_RS07595 or MRGR3_RS16785

7. Hydrolysis of L-alanyl-L-threonine, EC 3.4.11.23
   L-alanyl-L-threonine + H2O <=> L-alanine + L-threonine  (cytosol)
   Genes: MRGR3_RS14190 or MRGR3_RS07595 or MRGR3_RS16785

8. Hydrolysis of L-methionyl-L-alanine, EC 3.4.11.23
   H2O + L-methionyl-L-alanine <=> L-alanine + L-methionine  (cytosol)
   Genes: MRGR3_RS14190 or MRGR3_RS07595 or MRGR3_RS16785

9. Hydrolysis of Glycyl-L-methionine, EC 3.4.11.23
   Glycyl-L-methionine + H2O <=> Glycine + L-methionine  (cytosol)
   Genes: MRGR3_RS14190 or MRGR3_RS07595 or MRGR3_RS16785

10. Hydrolysis of Glycyl-L-asparagine, EC 3.4.11.23
   Glycyl-L-asparagine + H2O <=> L-asparagine + Glycine  (cytosol)
   Genes: MRGR3_RS14190 or MRGR3_RS07595 or MRGR3_RS16785

11. Hydrolysis of Glycyl-L-aspartate, EC 3.4.11.23
   Glycyl-L-aspartate + H2O <=> L-aspartate + Glycine  (cytosol)
   Genes: MRGR3_RS14190 or MRGR3_RS07595 or MRGR3_RS16785

12. Hydrolysis of Glycyl-L-glutamine, EC 3.4.11.23
   Glycyl-L-glutamine + H2O <=> L-glutamine + Glycine  (cytosol)
   Genes: MRGR3_RS14190 or MRGR3_RS07595 or MRGR3_RS16785

13. Hydrolysis of Glycyl-L-glutamate, EC 3.4.11.23
   Glycyl-L-glutamate + H2O <=> L-glutamate + Glycine  (cytosol)
   Genes: MRGR3_RS14190 or MRGR3_RS07595 or MRGR3_RS16785

14. Hydrolysis of Glycylleucine, EC 3.4.11.2
   Glycylleucine + H2O <=> Glycine + L-leucine  (cytosol)
   Genes: MRGR3_RS14190 or MRGR3_RS07595 or MRGR3_RS16785

15. Hydrolysis of Glycylphenylalanine, EC 3.4.11.2
   Glycylphenylalanine + H2O <=> Glycine + L-phenylalanine  (cytosol)
   Genes: MRGR3_RS14190 or MRGR3_RS07595 or MRGR3_RS16785

16. Hydrolysis of Prolylglycine, EC 3.4.13.18
   Glycylproline + H2O <=> Glycine + L-proline  (cytosol)
   Genes: MRGR3_RS14190 or MRGR3_RS07595 or MRGR3_RS16785

17. Hydrolysis of Glycyl-L-tyrosine, EC 3.4.11.23
   Glycyl-L-tyrosine + H2O <=> Glycine + L-tyrosine  (cytosol)
   Genes: MRGR3_RS14190 or MRGR3_RS07595 or MRGR3_RS16785

18. Gly-Cys aminopeptidase
   Gly-Cys + H2O => L-cysteine + Glycine  (cytosol)
   Genes: MRGR3_RS14190 or MRGR3_RS07595 or MRGR3_RS16785

Genes: MRGR3_RS14190, MRGR3_RS07595, MRGR3_RS16785

Subsystem: Peptide metabolism